1287066.3 (emmamglass/PATHGENN): Biotin metabolism
Organism: Enterococcus faecalis DENG1
3 reactions and 3 genes.
The model file names no subsystems; reactions are grouped by the subsystem or pathway that their identifiers have in BiGG, VMH, KEGG or MetaCyc, so a group may be only a fragment of its pathway.
The model names genes by KEGG entries, such as efl:EF62_0299. These are probably homologs, not this organism's own genes.

- BIOT + ATP → Biotinyl-5-AMP + PPi in the cytosol. Biotin:CoA ligase (AMP-forming) (EC 6.2.1.11, 6.3.4.10, 6.3.4.11), encoded by efl:EF62_0299 or wci:WS105_0555.
- Apo-[carboxylase] + Biotinyl-5-AMP ⇌ Holo-[carboxylase] + AMP + 2 H+ in the cytosol. Biotinyl-5'-AMP:apo-[carboxylase] ligase (AMP-forming) (EC 6.3.4.10, 6.3.4.11, 6.3.4.15), encoded by efl:EF62_0299 or wci:WS105_0555.
- 7-8-Diaminononanoate + ATP + CO2 → Dethiobiotin + ADP + Phosphate + 3 H+ in the cytosol. 7,8-Diaminononanoate:carbon-dioxide cyclo-ligase (EC 6.3.3.3), encoded by sgl:SG1466.

Genes: efl:EF62_0299, wci:WS105_0555, sgl:SG1466